Pathway: Valine, leucine and isoleucine biosynthesis - Dactylosporangium vinaceum NRRL B-16293
KEGG pathway dmat00290
Organism: Dactylosporangium vinaceum NRRL B-16293 (Prokaryotes > Bacteria > Actinomycetota > Dactylosporangium)
Genes are placed on KEGG's reference pathway by orthology. The organism may not use every step.
Class: Metabolism > Amino acid metabolism

Valine/isoleucine biosynthesis, pyruvate => valine / 2-oxobutanoate => isoleucine (module M00019, complete in this genome)
1) Pyruvate => (S)-2-Acetolactate. (S)-2-Acetolactate + CO2 <=> 2 Pyruvate (R00226, EC 2.2.1.6). Catalysed by acetolactate synthase I/II/III large subunit: Dmats_07420; acetolactate synthase I/III small subunit: ilvN (Dmats_07415).
2) (S)-2-Acetolactate <=> 3-Hydroxy-3-methyl-2-oxobutanoic acid (R05071, EC 1.1.1.86). Catalysed by ketol-acid reductoisomerase: ilvC (Dmats_07410).
3) 3-Hydroxy-3-methyl-2-oxobutanoic acid <=> (R)-2,3-Dihydroxy-3-methylbutanoate. (R)-2,3-Dihydroxy-3-methylbutanoate + NADP+ <=> 3-Hydroxy-3-methyl-2-oxobutanoic acid + NADPH + H+ (R04440, EC 1.1.1.86). Catalysed by ketol-acid reductoisomerase: ilvC.
- Alternative to steps 2-3: (S)-2-Acetolactate => (R)-2,3-Dihydroxy-3-methylbutanoate. (R)-2,3-Dihydroxy-3-methylbutanoate + NADP+ <=> (S)-2-Acetolactate + NADPH + H+ (R04439, EC 1.1.1.86). Catalysed by ketol-acid reductoisomerase: ilvC.
4) (R)-2,3-Dihydroxy-3-methylbutanoate => 3-Methyl-2-oxobutanoic acid. (R)-2,3-Dihydroxy-3-methylbutanoate <=> 3-Methyl-2-oxobutanoic acid + H2O (R04441, EC 4.2.1.9). Catalysed by dihydroxy-acid dehydratase: ilvD (Dmats_07425).
5) 3-Methyl-2-oxobutanoic acid => L-Valine. L-Valine + 2-Oxoglutarate <=> 3-Methyl-2-oxobutanoic acid + L-Glutamate (R01214, EC 2.6.1.42). Catalysed by branched-chain amino acid aminotransferase: Dmats_07450, Dmats_40780, Dmats_45085.
6) New starting compound: 2-Oxobutanoate => (S)-2-Aceto-2-hydroxybutanoate. Pyruvate + 2-Oxobutanoate <=> (S)-2-Aceto-2-hydroxybutanoate + CO2 (R08648, EC 2.2.1.6). Catalysed by acetolactate synthase I/II/III large subunit: Dmats_07420; acetolactate synthase I/III small subunit: ilvN.
7) (S)-2-Aceto-2-hydroxybutanoate <=> (R)-3-Hydroxy-3-methyl-2-oxopentanoate (R05069, EC 1.1.1.86). Catalysed by ketol-acid reductoisomerase: ilvC.
8) (R)-3-Hydroxy-3-methyl-2-oxopentanoate <=> (R)-2,3-Dihydroxy-3-methylpentanoate. (R)-2,3-Dihydroxy-3-methylpentanoate + NADP+ <=> (R)-3-Hydroxy-3-methyl-2-oxopentanoate + NADPH + H+ (R05068, EC 1.1.1.86). Catalysed by ketol-acid reductoisomerase: ilvC.
9) (R)-2,3-Dihydroxy-3-methylpentanoate => (S)-3-Methyl-2-oxopentanoic acid. (R)-2,3-Dihydroxy-3-methylpentanoate <=> (S)-3-Methyl-2-oxopentanoic acid + H2O (R05070, EC 4.2.1.9). Catalysed by dihydroxy-acid dehydratase: ilvD.
10) (S)-3-Methyl-2-oxopentanoic acid => L-Isoleucine. L-Isoleucine + 2-Oxoglutarate <=> (S)-3-Methyl-2-oxopentanoic acid + L-Glutamate (R02199, EC 2.6.1.42). Catalysed by branched-chain amino acid aminotransferase: Dmats_07450, Dmats_40780, Dmats_45085.

Leucine biosynthesis, 2-oxoisovalerate => 2-oxoisocaproate (module M00432, complete in this genome)
1) 3-Methyl-2-oxobutanoic acid + Acetyl-CoA => alpha-Isopropylmalate. alpha-Isopropylmalate + CoA <=> Acetyl-CoA + 3-Methyl-2-oxobutanoic acid + H2O (R01213, EC 2.3.3.13). Catalysed by 2-isopropylmalate synthase: cimA (Dmats_07465), Dmats_20290, leuA (Dmats_45325).
2) alpha-Isopropylmalate <=> (2R,3S)-3-Isopropylmalate. alpha-Isopropylmalate <=> 2-Isopropylmaleate + H2O (R03968, EC 4.2.1.33). Catalysed by 3-isopropylmalate/(R)-2-methylmalate dehydratase large subunit: leuC (Dmats_07590), leuC (Dmats_20285); 3-isopropylmalate/(R)-2-methylmalate dehydratase small subunit: leuD (Dmats_07595), leuD (Dmats_20280). Then: (2R,3S)-3-Isopropylmalate <=> 2-Isopropylmaleate + H2O (R04001, EC 4.2.1.33). Catalysed by 3-isopropylmalate/(R)-2-methylmalate dehydratase large subunit: leuC; 3-isopropylmalate/(R)-2-methylmalate dehydratase small subunit: leuD.
3) (2R,3S)-3-Isopropylmalate => 4-Methyl-2-oxopentanoate. (2R,3S)-3-Isopropylmalate + NAD+ <=> (2S)-2-Isopropyl-3-oxosuccinate + NADH + H+ (R04426, EC 1.1.1.85). Catalysed by 3-isopropylmalate dehydrogenase: Dmats_07445. Then: 4-Methyl-2-oxopentanoate + CO2 <=> (2S)-2-Isopropyl-3-oxosuccinate (R01652). Non-enzymatic.

Isoleucine biosynthesis, pyruvate => 2-oxobutanoate (module M00535, partly present)
1) Pyruvate => (R)-2-Methylmalate. Reaction R07399. No gene is listed for this step.
2) (R)-2-Methylmalate => 2-Methylmaleate. (R)-2-Methylmalate <=> 2-Methylmaleate + H2O (R03896, EC 4.2.1.35). Catalysed by 3-isopropylmalate/(R)-2-methylmalate dehydratase large subunit: leuC; 3-isopropylmalate/(R)-2-methylmalate dehydratase small subunit: leuD.
3) 2-Methylmaleate => D-erythro-3-Methylmalate. 2-Methylmaleate + H2O <=> D-erythro-3-Methylmalate (R03898, EC 4.2.1.35). Catalysed by 3-isopropylmalate/(R)-2-methylmalate dehydratase large subunit: leuC; 3-isopropylmalate/(R)-2-methylmalate dehydratase small subunit: leuD.
4) D-erythro-3-Methylmalate => 2-Oxobutanoate. 2-Oxobutanoate + CO2 + NADH + H+ <=> D-erythro-3-Methylmalate + NAD+ (R00994, EC 1.1.1.85). Catalysed by 3-isopropylmalate dehydrogenase: Dmats_07445.

Further reactions
- L-Threonine => 2-Oxobutanoate. L-Threonine <=> 2-Oxobutanoate + Ammonia (R00996, EC 4.3.1.19). Catalysed by threonine dehydratase: Dmats_10770, Dmats_31875, Dmats_43625, Dmats_46820.
- 3-Methyl-2-oxobutanoic acid <=> L-Valine. L-Valine + Pyruvate <=> 3-Methyl-2-oxobutanoic acid + L-Alanine (R01215, EC 2.6.1.66). Catalysed by alanine-synthesizing transaminase: Dmats_31815.
- 3-Methyl-2-oxobutanoic acid => L-Valine. L-Valine + H2O + NAD+ <=> 3-Methyl-2-oxobutanoic acid + Ammonia + NADH + H+ (R01434, EC 1.4.1.9). Catalysed by leucine dehydrogenase: Dmats_17965.
- (S)-3-Methyl-2-oxopentanoic acid => L-Isoleucine. L-Isoleucine + NAD+ + H2O <=> (S)-3-Methyl-2-oxopentanoic acid + Ammonia + NADH + H+ (R02196, EC 1.4.1.9). Catalysed by leucine dehydrogenase: Dmats_17965.
- L-Leucine <=> 4-Methyl-2-oxopentanoate. L-Leucine + H2O + NAD+ <=> 4-Methyl-2-oxopentanoate + Ammonia + NADH + H+ (R01088, EC 1.4.1.9). Catalysed by leucine dehydrogenase: Dmats_17965.
- L-Leucine <=> 4-Methyl-2-oxopentanoate. L-Leucine + 2-Oxoglutarate <=> 4-Methyl-2-oxopentanoate + L-Glutamate (R01090, EC 2.6.1.42). Catalysed by branched-chain amino acid aminotransferase: Dmats_07450, Dmats_40780, Dmats_45085.

Modules complete in this genome
- Valine/isoleucine biosynthesis, pyruvate => valine / 2-oxobutanoate => isoleucine (M00019)
- Isoleucine biosynthesis, threonine => 2-oxobutanoate => isoleucine (M00570)
- Leucine biosynthesis, 2-oxoisovalerate => 2-oxoisocaproate (M00432)
